AGORA2 Streptococcus pneumoniae NP141: Vitamin B12 metabolism
Organism: Streptococcus pneumoniae NP141
11 reactions and 1 gene.

reaction | equation | compartment | EC | gene rule | PMID
adenosylcobyric acid synthase (glutamine-hydrolysing) | Adenosyl cobyrinate diamide + 4 ATP + 4 L-glutamine + 4 Water -> adenosyl-cobyric acid + 4 ADP + 4 L-glutamate + 4 proton + 4 hydrogenphosphate | cytosol | 6.3.5.10 | 760883.3.1515.peg | -
Cobinamide adenyltransferase | ATP + Cobinamide + proton <-> Adenosyl cobinamide + triphosphate(5-) | cytosol | 2.5.1.17 | - | -
Adenosyl cobinamide kinase | Adenosyl cobinamide + ATP -> Adenosyl cobinamide phosphate + ADP + proton | cytosol | 2.7.1.156 | - | -
Adenosyl cobinamide phosphate guanyltransferase | Adenosyl cobinamide phosphate + GTP + proton -> Adenosine-GDP-cobinamide + Diphosphate | cytosol | 2.7.1.156 | - | -
Adenosylcobalamin 5-phosphate synthase | Adenosine-GDP-cobinamide + N1-(alpha-D-ribosyl)-5,6-dimethylbenzimidazole -> Adenosylcobalamin + GMP + proton | cytosol | 3.1.3.73 | - | -
Oxygen Independent coproporphyrinogen-III oxidase | 2 S-Adenosyl-L-methionine + Coproporphyrinogen III -> 2 Carbon dioxide + 2 5-Deoxyadenosine + 2 L-methionine + Protoporphyrinogen IX | cytosol | 1.3.99.22 | - | -
protoporphyrinogen oxidase (anaerobic) | 3 Fumarate + Protoporphyrinogen IX -> Protoporphyrin + 3 Succinate | cytosol | 1.3.3.4 | - | -
alpha-ribazole 5-phosphate phosphatase | N1-(5-Phospho-alpha-D-ribosyl)-5,6-dimethylbenzimidazole + Water -> hydrogenphosphate + N1-(alpha-D-ribosyl)-5,6-dimethylbenzimidazole | cytosol | 3.1.3.- | - | -
uroporphyrinogen methyltransferase | 2 S-Adenosyl-L-methionine + Uroporphyrinogen III -> 2 S-Adenosyl-L-homocysteine + dihydrosirohydrochlorin + proton | cytosol | 2.1.1.107 | - | -
sirohydrochlorin dehydrogenase (NAD) | dihydrosirohydrochlorin + Nicotinamide adenine dinucleotide -> proton + Nicotinamide adenine dinucleotide - reduced + sirohydrochlorin | cytosol | 1.3.1.76, 2.1.1.107 | - | -
sirohydrochlorin ferrochelatase | Fe2+ + sirohydrochlorin -> 3 proton + Siroheme | cytosol | 2.1.1.107, 1.3.1.76, 4.99.1.4 | - | -